Phenylalanine, tyrosine and tryptophan biosynthesis in an organism or community that the file does not name
Subsystem of S38_minglc_871_04-11-2021 (andreas-wagner-uzh/community-assembly-2022), a genome-scale metabolic model of an organism or community that the file does not name. It holds 6 reactions.
The model file names no subsystems; reactions are grouped by the subsystem or pathway that their identifiers have in BiGG, VMH, KEGG or MetaCyc, so a group may be only a fragment of its pathway.

reaction | equation | compartment | EC | gene rule | PMID
R02340: (1S,2R)-1-C-(indol-3-yl)glycerol 3-phosphate | 3ig3p -> Glyceraldehyde3-phosphate + indole | cytosol | - | - | -
R01873: Quinate:pyrroloquinoline-quinone 5-oxidoreductase | Pyrroloquinoline-quinone + quin <-> 3dhq + PQQH2 | cytosol | - | - | -
R06847: shikimate:NAD+ 3-oxidoreductase | NAD + skm <-> NADH + H+ + 3dhsk | cytosol | - | - | -
R07276: L-arogenate:2-oxoglutarate aminotransferase | 2-Oxoglutarate + Pretyrosine <-> L-Glutamate + pphn | cytosol | - | - | -
R01731: L-Aspartate:2-oxoglutarate aminotransferase | L-Aspartate + pphn -> Oxaloacetate + Pretyrosine | cytosol | - | - | -
R00733: L-arogenate:NAD+ oxidoreductase | NADP + Pretyrosine -> NADPH + CO2 + H+ + L-Tyrosine | cytosol | - | - | -